Biosynthesis of cofactors - Treponema putidum
KEGG pathway tpk01240
Organism: Treponema putidum (Prokaryotes > Bacteria > Spirochaetota > Treponema)
Genes are placed on KEGG's reference pathway by orthology. The organism may not use every step.
Class: Pathway map

[Cobalamin biosynthesis, anaerobic, uroporphyrinogen III => sirohydrochlorin => cobyrinate a,c-diamide (module M00924, partly present)]
(1) Uroporphyrinogen III => Precorrin 2. Reaction R03194. No gene is listed for this step.
(2) Precorrin 2 => Sirohydrochlorin. Reaction R03947. No gene is listed for this step.
(3) Sirohydrochlorin => Cobalt-sirohydrochlorin. Sirohydrochlorin + Cobalt ion <=> Cobalt-sirohydrochlorin + 2 H+ (R05807, EC 4.99.1.3). Catalysed by sirohydrochlorin cobaltochelatase: JO40_03440.
(4) Cobalt-sirohydrochlorin => Cobalt-factor III. Cobalt-sirohydrochlorin + S-Adenosyl-L-methionine <=> Cobalt-factor III + S-Adenosyl-L-homocysteine (R05808, EC 2.1.1.151). Catalysed by precorrin-2/cobalt-factor-2 C20-methyltransferase: JO40_03445.
(5) Cobalt-factor III => Cobalt-precorrin 4. S-Adenosyl-L-methionine + Cobalt-factor III + Reduced acceptor <=> S-Adenosyl-L-homocysteine + Cobalt-precorrin 4 + Acceptor (R11580, EC 2.1.1.272). Catalysed by precorrin-3B C17-methyltransferase / cobalt-factor III methyltransferase: JO40_02640.
(6) Cobalt-precorrin 4 => Cobalt-precorrin 5A. Cobalt-precorrin 4 + S-Adenosyl-L-methionine <=> Cobalt-precorrin 5A + S-Adenosyl-L-homocysteine (R05810, EC 2.1.1.271). Catalysed by precorrin-4/cobalt-precorrin-4 C11-methyltransferase: cbiF (JO40_02680).
(7) Cobalt-precorrin 5A => Cobalt-precorrin 5B. Cobalt-precorrin 5A + H2O <=> Cobalt-precorrin 5B + Acetaldehyde (R07772, EC 3.7.1.12). Catalysed by cobalt-precorrin 5A hydrolase: JO40_02675.
(8) Cobalt-precorrin 5B => Cobalt-precorrin 6. Cobalt-precorrin 5B + S-Adenosyl-L-methionine <=> Cobalt-precorrin 6 + S-Adenosyl-L-homocysteine (R07773, EC 2.1.1.195). Catalysed by cobalt-precorrin-5B (C1)-methyltransferase: JO40_11365.
(9) Cobalt-precorrin 6 => Cobalt-dihydro-precorrin 6. Cobalt-precorrin 6 + NADH + H+ <=> Cobalt-dihydro-precorrin 6 + NAD+ (R05812, EC 1.3.1.106). Catalysed by precorrin-6A/cobalt-precorrin-6A reductase: JO40_02635.
(10) Cobalt-dihydro-precorrin 6 => Cobalt-precorrin 7. Cobalt-dihydro-precorrin 6 + S-Adenosyl-L-methionine <=> Cobalt-precorrin 7 + S-Adenosyl-L-homocysteine + CO2 (R07774, EC 2.1.1.196). Catalysed by cobalt-precorrin-6B (C15)-methyltransferase: JO40_08515.
(11) Cobalt-precorrin 7 => Cobalt-precorrin 8. Cobalt-precorrin 7 + S-Adenosyl-L-methionine <=> Cobalt-precorrin 8 + S-Adenosyl-L-homocysteine (R07775, EC 2.1.1.289). Catalysed by cobalt-precorrin-7 (C5)-methyltransferase: JO40_08520.
(12) Cobalt-precorrin 8 <=> Cobyrinate (R05814, EC 5.4.99.60). Catalysed by precorrin-8X/cobalt-precorrin-8 methylmutase: cbiC (JO40_02140).
(13) Cobyrinate => Cob(II)yrinate a,c diamide. Cobyrinate + 2 L-Glutamine + 2 ATP + 2 H2O <=> Cob(II)yrinate a,c diamide + 2 L-Glutamate + 2 ADP + 2 Orthophosphate (R05815, EC 6.3.5.11). Catalysed by cobyrinic acid a,c-diamide synthase: JO40_03450.

[Cobalamin biosynthesis, cobyrinate a,c-diamide => cobalamin (module M00122, partly present)]
(1) Cob(II)yrinate a,c diamide => Adenosyl cobyrinate a,c diamide. 2 ATP + 2 Cob(II)yrinate a,c diamide + [Reduced NADPH---hemoprotein reductase] <=> 2 Triphosphate + 2 Adenosyl cobyrinate a,c diamide + [Oxidized NADPH---hemoprotein reductase] (R12184, EC 2.5.1.17). Catalysed by cob(I)alamin adenosyltransferase: JO40_04595.
(2) Adenosyl cobyrinate a,c diamide => Adenosyl cobyrinate hexaamide. Adenosyl cobyrinate a,c diamide + 4 L-Glutamine + 4 ATP + 4 H2O <=> Adenosyl cobyrinate hexaamide + 4 L-Glutamate + 4 Orthophosphate + 4 ADP (R05225, EC 6.3.5.10). Catalysed by adenosylcobyric acid synthase: JO40_07795.
(3) Adenosyl cobyrinate hexaamide => Adenosyl cobinamide. ATP + Adenosyl cobyrinate hexaamide + (R)-1-Aminopropan-2-ol <=> ADP + Orthophosphate + Adenosyl cobinamide (R07302, EC 6.3.1.10). Catalysed by adenosylcobinamide-phosphate synthase: JO40_13200.
(4) Adenosyl cobinamide => Adenosyl cobinamide phosphate. Reaction R05221 or R06558. No gene is listed for this step.
* Alternative to steps 3-4: Adenosyl cobyrinate hexaamide => Adenosyl cobinamide phosphate. Adenosyl cobyrinate hexaamide + D-1-Aminopropan-2-ol O-phosphate + ATP <=> Adenosyl cobinamide phosphate + ADP + Orthophosphate (R06529, EC 6.3.1.10). Catalysed by adenosylcobinamide-phosphate synthase: JO40_13200.
(5) Adenosyl cobinamide phosphate => Adenosine-GDP-cobinamide. Reaction R05222. No gene is listed for this step.
(6) New starting compound: Dimethylbenzimidazole => N1-(5-Phospho-alpha-D-ribosyl)-5,6-dimethylbenzimidazole. Nicotinate D-ribonucleotide + Dimethylbenzimidazole <=> Nicotinate + N1-(5-Phospho-alpha-D-ribosyl)-5,6-dimethylbenzimidazole + H+ (R04148, EC 2.4.2.21). Catalysed by nicotinate-nucleotide--dimethylbenzimidazole phosphoribosyltransferase: JO40_06810.
(7) N1-(5-Phospho-alpha-D-ribosyl)-5,6-dimethylbenzimidazole => alpha-Ribazole. N1-(5-Phospho-alpha-D-ribosyl)-5,6-dimethylbenzimidazole + H2O <=> alpha-Ribazole + Orthophosphate (R04594, EC 3.1.3.73). Catalysed by alpha-ribazole phosphatase: JO40_08490.
(8) Adenosine-GDP-cobinamide + alpha-Ribazole => Cobamide coenzyme. Cobamide coenzyme + GMP <=> Adenosine-GDP-cobinamide + alpha-Ribazole (R05223, EC 2.7.8.26). Catalysed by adenosylcobinamide-GDP ribazoletransferase: JO40_08495.

[Pimeloyl-ACP biosynthesis, BioC-BioH pathway, malonyl-ACP => pimeloyl-ACP (module M00572, partly present)]
(1) Malonyl-[acyl-carrier protein] => Malonyl-[acp] methyl ester. Reaction R09543. No gene is listed for this step.
(2) Malonyl-[acp] methyl ester => 3-Ketoglutaryl-[acp] methyl ester. Malonyl-[acp] methyl ester + Malonyl-[acyl-carrier protein] <=> 3-Ketoglutaryl-[acp] methyl ester + CO2 + Acyl-carrier protein (R10115, EC 2.3.1.179). Catalysed by 3-oxoacyl-[acyl-carrier-protein] synthase II: JO40_05240.
(3) 3-Ketoglutaryl-[acp] methyl ester => 3-Hydroxyglutaryl-[acp] methyl ester. 3-Ketoglutaryl-[acp] methyl ester + NADPH + H+ <=> 3-Hydroxyglutaryl-[acp] methyl ester + NADP+ (R10116, EC 1.1.1.100). Catalysed by 3-oxoacyl-[acyl-carrier protein] reductase: JO40_02730.
(4) 3-Hydroxyglutaryl-[acp] methyl ester => Enoylglutaryl-[acp] methyl ester. 3-Hydroxyglutaryl-[acp] methyl ester <=> Enoylglutaryl-[acp] methyl ester + H2O (R10117, EC 4.2.1.59). Catalysed by 3-hydroxyacyl-[acyl-carrier-protein] dehydratase: JO40_08165.
(5) Enoylglutaryl-[acp] methyl ester => Glutaryl-[acp] methyl ester. Reaction R10118. No gene is listed for this step.
(6) Glutaryl-[acp] methyl ester => 3-Ketopimeloyl-[acp] methyl ester. Glutaryl-[acp] methyl ester + Malonyl-[acyl-carrier protein] <=> 3-Ketopimeloyl-[acp] methyl ester + CO2 + Acyl-carrier protein (R10119, EC 2.3.1.179). Catalysed by 3-oxoacyl-[acyl-carrier-protein] synthase II: JO40_05240.
(7) 3-Ketopimeloyl-[acp] methyl ester => 3-Hydroxypimeloyl-[acp] methyl ester. 3-Ketopimeloyl-[acp] methyl ester + NADPH + H+ <=> 3-Hydroxypimeloyl-[acp] methyl ester + NADP+ (R10120, EC 1.1.1.100). Catalysed by 3-oxoacyl-[acyl-carrier protein] reductase: JO40_02730.
(8) 3-Hydroxypimeloyl-[acp] methyl ester => Enoylpimeloyl-[acp] methyl ester. 3-Hydroxypimeloyl-[acp] methyl ester <=> Enoylpimeloyl-[acp] methyl ester + H2O (R10121, EC 4.2.1.59). Catalysed by 3-hydroxyacyl-[acyl-carrier-protein] dehydratase: JO40_08165.
(9) Enoylpimeloyl-[acp] methyl ester => Pimeloyl-[acyl-carrier protein] methyl ester. Reaction R10122. No gene is listed for this step.
(10) Pimeloyl-[acyl-carrier protein] methyl ester => Pimeloyl-[acyl-carrier protein]. Reaction R09725. No gene is listed for this step.

[Cobalamin biosynthesis, aerobic, uroporphyrinogen III => precorrin 2 => cobyrinate a,c-diamide (module M00925, partly present)]
(1) Uroporphyrinogen III => Precorrin 2. Reaction R03194. No gene is listed for this step.
(2) Precorrin 2 => Precorrin 3A. S-Adenosyl-L-methionine + Precorrin 2 <=> S-Adenosyl-L-homocysteine + Precorrin 3A + H+ (R03948, EC 2.1.1.130). Catalysed by precorrin-2/cobalt-factor-2 C20-methyltransferase: JO40_03445.
(3) Precorrin 3A => Precorrin 3B. Reaction R05217. No gene is listed for this step.
(4) Precorrin 3B => Precorrin 4. S-Adenosyl-L-methionine + Precorrin 3B <=> S-Adenosyl-L-homocysteine + Precorrin 4 (R05180, EC 2.1.1.131). Catalysed by precorrin-3B C17-methyltransferase / cobalt-factor III methyltransferase: JO40_02640.
(5) Precorrin 4 => Precorrin 5. S-Adenosyl-L-methionine + Precorrin 4 <=> S-Adenosyl-L-homocysteine + Precorrin 5 (R05181, EC 2.1.1.133). Catalysed by precorrin-4/cobalt-precorrin-4 C11-methyltransferase: cbiF.
(6) Precorrin 5 => Precorrin 6X. Reaction R05219. No gene is listed for this step.
(7) Precorrin 6X => Precorrin 6Y. Precorrin 6Y + NADP+ <=> Precorrin 6X + NADPH + H+ (R05150, EC 1.3.1.54). Catalysed by precorrin-6A/cobalt-precorrin-6A reductase: JO40_02635.
(8) Precorrin 6Y => Precorrin 8X. Reaction R05149. No gene is listed for this step.
(9) Precorrin 8X <=> Hydrogenobyrinate (R05177, EC 5.4.99.61). Catalysed by precorrin-8X/cobalt-precorrin-8 methylmutase: cbiC.
(10) Hydrogenobyrinate => Hydrogenobyrinate a,c diamide. Hydrogenobyrinate + 2 L-Glutamine + 2 ATP + 2 H2O <=> Hydrogenobyrinate a,c diamide + 2 Orthophosphate + 2 L-Glutamate + 2 ADP (R05224, EC 6.3.5.9). Catalysed by cobyrinic acid a,c-diamide synthase: JO40_03450.
(11) Hydrogenobyrinate a,c diamide => Cob(II)yrinate a,c diamide. Reaction R05227. No gene is listed for this step.

[Pyrimidine ribonucleotide biosynthesis, UMP => UDP/UTP,CDP/CTP (module M00052, partly present)]
(1) UMP <=> UDP. ATP + UMP <=> ADP + UDP (R00158, EC 2.7.4.22). Catalysed by uridylate kinase: JO40_07710.
(2) UDP <=> UTP. Reaction R00156. No gene is listed for this step.
(3) UTP => CTP. ATP + UTP + Ammonia <=> ADP + Orthophosphate + CTP (R00571, EC 6.3.4.2). Catalysed by CTP synthase: JO40_01765. Alternatively: ATP + UTP + L-Glutamine + H2O <=> ADP + Orthophosphate + CTP + L-Glutamate (R00573, EC 6.3.4.2). Catalysed by CTP synthase: JO40_01765.
(4) CTP <=> CDP. Reaction R00570. No gene is listed for this step.

[C1-unit interconversion, prokaryotes (module M00140, partly present)]
(1) Tetrahydrofolate => 5,10-Methylenetetrahydrofolate. 5,10-Methylenetetrahydrofolate + Glycine + H2O <=> Tetrahydrofolate + L-Serine (R00945, EC 2.1.2.1). Catalysed by glycine hydroxymethyltransferase: JO40_03455.
(2) 5,10-Methylenetetrahydrofolate <=> 5,10-Methenyltetrahydrofolate. 5,10-Methylenetetrahydrofolate + NADP+ <=> 5,10-Methenyltetrahydrofolate + NADPH (R01220, EC 1.5.1.5). Catalysed by methylenetetrahydrofolate dehydrogenase (NADP+) / methenyltetrahydrofolate cyclohydrolase: JO40_05380.
(3) 5,10-Methenyltetrahydrofolate <=> 10-Formyltetrahydrofolate. 5,10-Methenyltetrahydrofolate + H2O <=> 10-Formyltetrahydrofolate + H+ (R01655, EC 3.5.4.9). Catalysed by methylenetetrahydrofolate dehydrogenase (NADP+) / methenyltetrahydrofolate cyclohydrolase: JO40_05380; methenyltetrahydrofolate cyclohydrolase: JO40_03865.
(4) 10-Formyltetrahydrofolate => Tetrahydrofolate. Reaction R00943. No gene is listed for this step.

[Adenine ribonucleotide biosynthesis, IMP => ADP,ATP (module M00049, partly present)]
(1) IMP => N6-(1,2-Dicarboxyethyl)-AMP. Reaction R01135. No gene is listed for this step.
(2) N6-(1,2-Dicarboxyethyl)-AMP => AMP. N6-(1,2-Dicarboxyethyl)-AMP <=> Fumarate + AMP (R01083, EC 4.3.2.2). Catalysed by adenylosuccinate lyase: JO40_11810.
(3) AMP => ADP. ATP + AMP <=> 2 ADP (R00127, EC 2.7.4.3). Catalysed by adenylate kinase: JO40_08665.
(4) ADP => ATP. Reaction R00331. No gene is listed for this step.

[Further reactions]
* L-Glutamate => L-Glutamyl-tRNA(Glu). tRNA(Glu) + L-Glutamate + ATP <=> L-Glutamyl-tRNA(Glu) + Diphosphate + AMP (R05578, EC 6.1.1.17). Catalysed by glutamyl-tRNA synthetase: JO40_05335.
* Riboflavin => FMN. ATP + Riboflavin <=> ADP + FMN (R00549, EC 2.7.1.26). Catalysed by riboflavin kinase / FMN adenylyltransferase: JO40_01575, JO40_06255.
* FMN => FAD. ATP + FMN <=> Diphosphate + FAD (R00161, EC 2.7.7.2). Catalysed by riboflavin kinase / FMN adenylyltransferase: JO40_01575, JO40_06255.
* Adenylyl-[sulfur-carrier protein] => Thiocarboxy-[sulfur-carrier protein]. [Enzyme]-S-sulfanylcysteine + Adenylyl-[sulfur-carrier protein] + Reduced acceptor <=> AMP + Thiocarboxy-[sulfur-carrier protein] + [Enzyme]-cysteine + Acceptor (R07461, EC 2.8.1.4). Catalysed by tRNA uracil 4-sulfurtransferase: JO40_06710.
* Nicotinate D-ribonucleotide => Deamino-NAD+. ATP + Nicotinate D-ribonucleotide <=> Diphosphate + Deamino-NAD+ (R03005, EC 2.7.7.18). Catalysed by nicotinate-nucleotide adenylyltransferase: JO40_10465.
* Deamino-NAD+ => NAD+. ATP + Deamino-NAD+ + L-Glutamine + H2O <=> AMP + Diphosphate + NAD+ + L-Glutamate (R00257, EC 6.3.5.1). Catalysed by NAD+ synthase (glutamine-hydrolysing): JO40_09635.
* UDP-glucose => UDP-glucuronate. UDP-glucose + H2O + 2 NAD+ <=> UDP-glucuronate + 2 NADH + 2 H+ (R00286, EC 1.1.1.22). Catalysed by UDPglucose 6-dehydrogenase: JO40_09845.
* Pantetheine 4'-phosphate => Dephospho-CoA. ATP + Pantetheine 4'-phosphate <=> Diphosphate + Dephospho-CoA (R03035, EC 2.7.7.3). Catalysed by pantetheine-phosphate adenylyltransferase: JO40_09515.
* Carbamoyl phosphate => N-Carbamoyl-L-aspartate. Carbamoyl phosphate + L-Aspartate <=> Orthophosphate + N-Carbamoyl-L-aspartate (R01397, EC 2.1.3.2). Catalysed by aspartate carbamoyltransferase: pyrB (JO40_04330).
* N-Carbamoyl-L-aspartate => (S)-Dihydroorotate. (S)-Dihydroorotate + H2O <=> N-Carbamoyl-L-aspartate (R01993, EC 3.5.2.3). Catalysed by dihydroorotase: JO40_01085.
* (S)-Dihydroorotate => Orotate. (S)-Dihydroorotate + NAD+ <=> Orotate + H+ + NADH (R01869, EC 1.3.1.14). Catalysed by dihydroorotate dehydrogenase electron transfer subunit: JO40_07970.
* Orotate + 5-Phospho-alpha-D-ribose 1-diphosphate => Orotidine 5'-phosphate. Orotidine 5'-phosphate + Diphosphate <=> Orotate + 5-Phospho-alpha-D-ribose 1-diphosphate (R01870, EC 2.4.2.10). Catalysed by orotate phosphoribosyltransferase: JO40_07985.
* Orotidine 5'-phosphate => UMP. Orotidine 5'-phosphate <=> UMP + CO2 (R00965, EC 4.1.1.23). Catalysed by orotidine-5'-phosphate decarboxylase: JO40_01100.
* Dephospho-CoA => CoA. ATP + Dephospho-CoA <=> ADP + CoA (R00130, EC 2.7.1.24). Catalysed by dephospho-CoA kinase: JO40_11505.
* 3-Aminopropanal => beta-Alanine. 3-Aminopropanal + NAD+ + H2O <=> beta-Alanine + NADH + H+ (R00904, EC 1.2.1.3). Catalysed by aldehyde dehydrogenase (NAD+): JO40_00990.
* D-Ribose 5-phosphate + D-Glyceraldehyde 3-phosphate + L-Glutamine => Pyridoxal phosphate. D-Ribose 5-phosphate + D-Glyceraldehyde 3-phosphate + L-Glutamine <=> Pyridoxal phosphate + L-Glutamate + 3 H2O + Orthophosphate (R10089, EC 4.3.3.6). Catalysed by pyridoxal 5'-phosphate synthase pdxS subunit: JO40_04765.
* NAD+ => NADP+. ATP + NAD+ <=> ADP + NADP+ (R00104, EC 2.7.1.23). Catalysed by NAD+ kinase: JO40_11345.
* Enzyme N6-(dihydrolipoyl)lysine <=> Enzyme N6-(lipoyl)lysine. Enzyme N6-(dihydrolipoyl)lysine + NAD+ <=> Enzyme N6-(lipoyl)lysine + NADH + H+ (R07618, EC 1.8.1.4). Catalysed by dihydrolipoyl dehydrogenase: JO40_11460.
* Pyridoxal <=> Pyridoxal phosphate. ATP + Pyridoxal <=> ADP + Pyridoxal phosphate (R00174, EC 2.7.1.35). Catalysed by pyridoxine kinase: JO40_07380.
* L-Methionine => S-Adenosyl-L-methionine. Orthophosphate + Diphosphate + S-Adenosyl-L-methionine <=> ATP + L-Methionine + H2O (R00177, EC 2.5.1.6). Catalysed by S-adenosylmethionine synthetase: JO40_00260.
* Nicotinate => Nicotinate D-ribonucleotide. Nicotinate D-ribonucleotide + Diphosphate + ADP + Orthophosphate <=> Nicotinate + 5-Phospho-alpha-D-ribose 1-diphosphate + ATP + H2O + H+ (R01724, EC 6.3.4.21). Catalysed by nicotinate phosphoribosyltransferase: JO40_04705.
* Cob(I)alamin => Cobamide coenzyme. ATP + Cob(I)alamin <=> Triphosphate + Cobamide coenzyme (R01492, EC 2.5.1.17). Catalysed by cob(I)alamin adenosyltransferase: JO40_04595.
* Pyridoxine <=> Pyridoxine phosphate. ATP + Pyridoxine <=> ADP + Pyridoxine phosphate (R01909, EC 2.7.1.35). Catalysed by pyridoxine kinase: JO40_07380.
* L-Cysteine => [Enzyme]-S-sulfanylcysteine. [Enzyme]-cysteine + L-Cysteine <=> [Enzyme]-S-sulfanylcysteine + L-Alanine (R07460, EC 2.8.1.7). Catalysed by cysteine desulfurase: JO40_05285.
* Octanoic acid => [Lipoyl-carrier protein E2]-N6-octanoyl-L-lysine. ATP + Octanoic acid + Lipoyl-carrier protein E2 <=> [Lipoyl-carrier protein E2]-N6-octanoyl-L-lysine + AMP + Diphosphate (R12429, EC 6.3.1.20). Catalysed by lipoate---protein ligase: JO40_03390.
